Organism: Saccharomyces cerevisiae
Category: Metabolite Pathway / Metabolic

## Description
The biosynthesis of cardiolipin (CL) begins in the endoplasmic reticulum. Glycerone phosphate interacts with an NADPH resulting in the release of NADP and glycerol 3-phosphate. Glycerol 3-phosphate reacts with glycerol-3-phosphate O-acyltransferase resulting in the release of 1-acyl-sn-glycerol 3-phosphate (lysophosphatidic acid or LysoPA). The resulting compound reacts with an acyl-CoA via lysophosphatidate acyltransferase, resulting in the release of a phosphatidic acid (PA or 1,2-diacyl-sn-glycerol 3-phosphate). Phosphatidic acid is transported to the mitochondrial outer membrane. Once in, it gets transported into the mitochondrial inner membrane. The phosphatidic acid reacts with cytidine triphosphate through a phosphatidate cytidyltransferase resulting in the release of a CDP-diacylglycerol (CDP-DG). The resulting compound reacts with a glycerol 3-phosphate through a CDP-diacylglycerol-glycerol-3-phosphate 3-phosphatidyltransferase resulting in the release of cytidine monophosphate and phosphatidylglycerophosphate (PGP). PGP reacts with phosphatidylglycerophosphatase GEP4 resulting in the release of phosphatidylglycerol (PG). PG reacts with a CDP-DG through a cardiolipin synthase resulting in the release of CL and cytidine monophosphate. Cardiolipin remodelling begins with the removal of an acyl chain to form 1-monolysocardiolipin (1-MLCL) via the lipase Cld1p. This is followed by the enzyme Taz1p transferring an acyl chain from a phospholipid (e.g. phosphatidylcholine) to reform cardiolipin.

## Reactions
1. Hydrogen Ion + Glycerone phosphate + NADPH => NADP + Glycerol 3-phosphate
2. (2E)-Hexadecenoyl-CoA + Glycerol 3-phosphate => Coenzyme A + 1-palmitoylglycerol 3-phosphate; catalysed by Glycerol-3-phosphate O-acyltransferase (GPT2, SCT1)
3. Palmityl-CoA + 1-palmitoylglycerol 3-phosphate => Coenzyme A + PA(14:1(11Z)/16:1(9Z)); catalysed by oleoyl-CoA: lysophosphatidate acyltransferase (LOA1, ALE1, TGL4, SLC1, TGL5)
4. Transport: PA(14:1(11Z)/16:1(9Z)) [Mitochondrial Outer Membrane] => PA(14:1(11Z)/16:1(9Z)) [Inner Membrane]; transporter: Ups1/Mdm35p heterodimer (UPS1, MDM35)
5. Transport: PA(14:1(11Z)/16:1(9Z)) [Endoplasmic Reticulum] => PA(14:1(11Z)/16:1(9Z)) [Mitochondrial Outer Membrane]; transporter: ERMES COMPLEX (MMM1, MDM12, MDM10, MDM34)
6. Cytidine triphosphate + Hydrogen Ion + PA(14:1(11Z)/16:1(9Z)) => CDP-DG(14:1(11Z)/16:1(9Z)) + Pyrophosphate; catalysed by Phosphatidate cytidylyltransferase (CDS1, TAM41); EC 2.7.7.41
7. CDP-DG(14:1(11Z)/16:1(9Z)) + Glycerol 3-phosphate => Cytidine monophosphate + Hydrogen Ion + PGP(14:1(11Z)/16:1(9Z)); catalysed by CDP-diacylglycerol--glycerol-3-phosphate 3-phosphatidyltransferase (PGS1); EC 2.7.8.5
8. Water + PGP(14:1(11Z)/16:1(9Z)) => PG(14:1(11Z)/16:1(9Z)) + Phosphate; catalysed by Phosphatidylglycerophosphatase GEP4, mitochondrial (GEP4); EC 3.1.3.27
9. PG(14:1(11Z)/16:1(9Z)) + CDP-DG(16:0/16:0) => Cytidine monophosphate + Hydrogen Ion + CL(14:1(11Z)/16:1(9Z)/20:1(11Z)/22:1(11Z)); catalysed by Cardiolipin synthase (CMP-forming) (CRD1); EC 2.7.8.41
10. CL(14:1(11Z)/16:1(9Z)/20:1(11Z)/22:1(11Z)) => CL(14:1(11Z)/16:1(9Z)/20:1(11Z)/22:1(11Z)) (the change is not specified)
11. CL(14:1(11Z)/16:1(9Z)/20:1(11Z)/22:1(11Z)) => 1-MLCL(0:0/16:0/16:0/16:0); catalysed by lipase Cldp1 (CENPK1137D_3078)
12. 1-MLCL(0:0/16:0/16:0/16:0) => 2-MLCL(16:0/16:0/16:0/0:0)
13. 2-MLCL(16:0/16:0/16:0/0:0) => 2-MLCL(16:0/16:0/16:0/0:0) (the change is not specified)
14. 2-MLCL(16:0/16:0/16:0/0:0) => CL(14:1(11Z)/16:1(9Z)/20:1(11Z)/22:1(11Z)); catalysed by transacylase Taz1p (CENPK1137D_1833)

## Proteins
Glycerol-3-phosphate O-acyltransferase 2 (GPT2, P36148); Glycerol-3-phosphate O-acyltransferase 1 (SCT1, P32784); acyl-CoA:lyso-phospholipid acyltransferase (ALE1, Q08548); Probable 1-acyl-sn-glycerol-3-phosphate acyltransferase (SLC1, P33333); Lipase 4 (TGL4, P36165); Lysophosphatidic acid:oleoyl-CoA acyltransferase 1 (LOA1, Q06508); Lipase 5 (TGL5, Q12043); CDP-diacylglycerol--glycerol-3-phosphate 3-phosphatidyltransferase (PGS1, P25578); Phosphatidate cytidylyltransferase, mitochondrial (TAM41, P53230); Phosphatidylglycerophosphatase GEP4, mitochondrial (GEP4, P38812); Protein UPS1, mitochondrial (UPS1, Q05776); Mitochondrial distribution and morphology protein 34 (MDM34, P53083); Phosphatidate cytidylyltransferase (CDS1, P38221); Mitochondrial distribution and morphology protein 35 (MDM35, O60200); Maintenance of mitochondrial morphology protein 1 (MMM1, P41800); Mitochondrial distribution and morphology protein 10 (MDM10, P18409); Mitochondrial distribution and morphology protein 12 (MDM12, Q92328); Cardiolipin synthase (CMP-forming) (CRD1, Q07560); lipase Cldp1 (CENPK1137D_3078, N1P9W4); transacylase Taz1p (CENPK1137D_1833, N1NWI7)

## Metabolites
(2E)-Hexadecenoyl-CoA; 1-MLCL(0:0/16:0/16:0/16:0); 1-palmitoylglycerol 3-phosphate; 2-MLCL(16:0/16:0/16:0/0:0); CDP-DG(14:1(11Z)/16:1(9Z)); CDP-DG(16:0/16:0); CL(14:1(11Z)/16:1(9Z)/20:1(11Z)/22:1(11Z)); Coenzyme A; Cytidine monophosphate; Cytidine triphosphate; Glycerol 3-phosphate; Glycerone phosphate; Hydrogen Ion; NADP; NADPH; PA(14:1(11Z)/16:1(9Z)); PG(14:1(11Z)/16:1(9Z)); PGP(14:1(11Z)/16:1(9Z)); Palmityl-CoA; Phosphate; Pyrophosphate; Water

## References
PMID 8196651, PMID 7961476, PMID 15210723, PMID 7476212, PMID 8789261, PMID 9169874, PMID 11544256, PMID 8196765, PMID 24374639, PMID 7608137, PMID 1332308, PMID 8972579, PMID 8203164

Pathway: Cardiolipin Biosynthesis CL(14:1(11Z)/16:1(9Z)/20:1(11Z)/22:1(11Z)) (SMP0009370, PW010228)